One subsystem of AGORA2 Enterococcus faecium 1230933, a genome-scale metabolic model of Enterococcus faecium 1230933, version 2.01: 5 reactions and 8 genes.

1. GD1b synthase
   CMP-N-acetyl-beta-neuraminate(2-) + ganglioside GM1 ⇌ CMP + GD1b + proton  (cytosol)
   Genes: EFPG_RS07230

2. GD2 synthase
   N-Acetyl-D-galactosaminyl-1,4-beta-N-acetylneuraminyl-2,3-alpha-D- galactosyl-1,4-beta-D-glucosylceramide + CMP-N-acetyl-beta-neuraminate(2-) ⇌ CMP + GD2 + proton  (cytosol)
   Genes: EFPG_RS07230

3. GQ1 synthase
   CMP-N-acetyl-beta-neuraminate(2-) + GT1a ⇌ CMP + GQ1 + proton  (cytosol)
   Genes: EFPG_RS07230

4. GT1b synthase
   CMP-N-acetyl-beta-neuraminate(2-) + N-acetylneuraminosyl-D-galactosyl-N-acetyl-D-galactosaminyl-(N-acetylneuraminosyl)-D-galactosyl-D-glucosylceramide dianion ⇌ CMP + GT1b + proton  (cytosol)
   Genes: EFPG_RS07230

5. Sialidase, Cytosol (Neu2)
   GT1b + Water → N-acetylneuraminate + GD1b  (cytosol)
   Genes: WP_002296776.1 or EFPG_RS05135 or EFPG_RS10725 or WP_002287583.1 or EFPG_RS00230 or EFPG_RS13865 or EFPG_RS06525
   MetaNetX MNXR85310

Subsystem: O-glycan degradation